SRR9206123.asm1 (Gibbons-Lab/2021_microbiome_course_data): Secondary transporters
Organism: an organism or community that the file does not name
3 reactions and 3 genes.
The model file names no subsystems; reactions are grouped by the subsystem or pathway that their identifiers have in BiGG, VMH, KEGG or MetaCyc, so a group may be only a fragment of its pathway.

1. CAt6
   Calcium [cytosol] + Sodium [extracellular space] ⇌ Calcium [extracellular space] + Sodium [cytosol]
   Genes: k141_2_58
   Rhea 29255, 29256; MetaNetX MNXR96460

2. GALt2_3
   Beta D-Galactose [extracellular space] + H+ [extracellular space] → Beta D-Galactose [cytosol] + H+ [cytosol]

3. NAt6
   H+ [extracellular space] + Sodium [extracellular space] → H+ [cytosol] + Sodium [cytosol]
   Genes: k141_35_14 or k141_42_26